One subsystem of Path2Models BMID000000140746, a genome-scale metabolic model of Citrobacter rodentium (strain ICC168): 19 reactions and 23 genes.
The model assigns no subsystems; reactions are grouped by the KEGG pathway of their KEGG reaction, so a group may be only a fragment of its pathway. Arrows are two-way because the pipeline did not curate directions.

1. Biotinyl-5'-AMP:apo-[carboxylase] ligase (AMP-forming), EC 6.3.4.10, 6.3.4.11, 6.3.4.15, 6.3.4.9
   H(+) + AMP + Holo-[carboxylase] <=> biotinyl-5'-AMP + Apo-[carboxylase]  (intracellular)
   Genes: ROD_37761

2. biotin:CoA ligase (AMP-forming), EC 6.2.1.11, 6.3.4.10, 6.3.4.11, 6.3.4.15, 6.3.4.9
   H(+) + ATP + biotin <=> diphosphate(3-) + biotinyl-5'-AMP  (intracellular)
   Genes: ROD_37761

3. 6-Carboxyhyxanoate:CoA ligase (AMP-forming), EC 6.2.1.14
   diphosphate(3-) + AMP + pimeloyl-CoA(5-) <=> CoA + pimelate(2-) + ATP  (intracellular)
   Genes: MetaCyc_GJIG_801_MONOMER

4. 7,8-Diaminononanoate:carbon-dioxide cyclo-ligase, EC 6.3.3.3
   3 H(+) + dethiobiotin(1-) + ADP + phosphate <=> 7,8-diaminononanoate cation + CO(2) + ATP  (intracellular)
   Genes: ROD_07791 or ROD_14721 or MetaCyc_GJIG_803_MONOMER or MetaCyc_GJIG_1491_MONOMER

5. 6-Carboxyhexanoyl-CoA:L-alanine C-carboxyhexanoyltransferase (decarboxylating), EC 2.3.1.47
   H(+) + L-alanine zwitterion + pimeloyl-CoA(5-) <=> 8-amino-7-oxononanoic acid zwitterion + CoA + CO(2)  (intracellular)
   Genes: ROD_07771 or MetaCyc_GJIG_801_MONOMER

6. S-Adenosyl-L-methionine:8-amino-7-oxononanoate aminotransferase, EC 2.6.1.62
   8-amino-7-oxononanoic acid zwitterion + S-adenosyl-L-methionine <=> 7,8-diaminononanoate cation + S-adenosyl-4-methylthio-2-oxobutanoate  (intracellular)
   Genes: ROD_07751 or MetaCyc_GJIG_799_MONOMER

7. RXN-11484.c, EC 2.3.1.47
   8-amino-7-oxononanoic acid zwitterion + CO(2) + holo-[acyl-carrier protein] <=> Pimelyl-[acyl-carrier protein] + L-alanine zwitterion  (intracellular)
   Genes: ROD_07771

8. pimelyl-[acyl-carrier protein] methyl ester hydrolase, EC 3.1.1.85
   Pimelyl-[acyl-carrier protein] + methanol <=> Pimelyl-[acyl-carrier protein] methyl ester + H2O  (intracellular)
   Genes: ROD_44111

9. pimelyl-[acyl-carrier protein]-methyl-ester:NADP+ oxidoreductase, EC 1.3.1.10
   H(+) + NADPH + Enoylpimeloyl-[acp] methyl ester <=> Pimelyl-[acyl-carrier protein] methyl ester + NADP(+)  (intracellular)
   Genes: ROD_17111

10. 3-hydroxyglutaryl-[acp]-methyl-ester:NADP+ oxidoreductase, EC 1.1.1.100
   H(+) + NADPH + 3-Ketoglutaryl-[acp] methyl ester <=> NADP(+) + 3-Hydroxyglutaryl-[acp] methyl ester  (intracellular)
   Genes: ROD_11551 or ROD_35141 or ROD_43261

11. 3-hydroxyglutaryl-[acp]-methyl-ester hydro-lyase, EC 4.2.1.59
   H2O + Enoylglutaryl-[acp] methyl ester <=> 3-Hydroxyglutaryl-[acp] methyl ester  (intracellular)
   Genes: ROD_01831

12. glutaryl-[acp]-methyl-ester:NADP+ oxidoreductase, EC 1.3.1.10
   H(+) + NADPH + Enoylglutaryl-[acp] methyl ester <=> NADP(+) + Glutaryl-[acp] methyl ester  (intracellular)
   Genes: ROD_17111

13. glutaryl-[acp]-methyl-ester:malonyl-[acyl-carrier protein] C-acyltransferase (decarboxylating), EC 2.3.1.179, 2.3.1.41
   CO(2) + holo-[acyl-carrier protein] + 3-Ketopimeloyl-[acp] methyl ester <=> carboxyacetyl-[acyl-carrier protein] + Glutaryl-[acp] methyl ester  (intracellular)
   Genes: ROD_27351 or ROD_43281 or ROD_11571 or ROD_35111 or ROD_43251

14. S-adenosyl-L-methionine:malonyl-CoA O-methyltransferase, EC 2.1.1.197
   H(+) + S-adenosyl-L-homocysteine + Malonyl-[acp] methyl ester <=> S-adenosyl-L-methionine + carboxyacetyl-[acyl-carrier protein]  (intracellular)
   Genes: ROD_07781

15. dethiobiotin:sulfur sulfurtransferase, EC 2.8.1.6
   2 H(+) + dethiobiotin(1-) + 2 S-adenosyl-L-methionine + 2 e(-) + a sulfur acceptor <=> biotin + 2 5'-deoxyadenosine + 2 L-methionine zwitterion  (intracellular)
   Genes: ROD_07761

16. Biotin sulfoxide reductase, EC 1.-.-.-
   H2O + biotin + NADP(+) <=> H(+) + biotinate sulfoxide + NADPH  (intracellular)
   Genes: ROD_42561

17. malonyl-[acyl-carrier protein]-methyl-ester:malonyl-[acyl-carrier protein] C-acyltransferase, EC 2.3.1.179, 2.3.1.41
   CO(2) + holo-[acyl-carrier protein] + 3-Ketoglutaryl-[acp] methyl ester <=> carboxyacetyl-[acyl-carrier protein] + Malonyl-[acp] methyl ester  (intracellular)
   Genes: ROD_27351 or ROD_43281 or ROD_11571 or ROD_35111 or ROD_43251

18. 3-hydroxypimeloyl-[acp]-methyl-ester:NADP+ oxidoreductase, EC 1.1.1.100
   H(+) + NADPH + 3-Ketopimeloyl-[acp] methyl ester <=> NADP(+) + 3-Hydroxypimeloyl-[acp] methyl ester  (intracellular)
   Genes: ROD_11551 or ROD_35141 or ROD_43261

19. 3-hydroxypimeloyl-[acp]-methyl-ester hydro-lyase, EC 4.2.1.59
   H2O + Enoylpimeloyl-[acp] methyl ester <=> 3-Hydroxypimeloyl-[acp] methyl ester  (intracellular)
   Genes: ROD_01831

Subsystem: Biotin metabolism